# Monobactam biosynthesis - Mycobacteroides abscessus subsp. bolletii 50594
KEGG pathway mabb00261
Organism: Mycobacteroides abscessus subsp. bolletii 50594 (Prokaryotes > Bacteria > Actinomycetota > Mycobacteroides)
The steps and any description are KEGG's general ones. This genome's genes are matched to them by orthology.
Class: Metabolism > Biosynthesis of other secondary metabolites

[Reactions]
* L-4-Hydroxyphenylglycine + L-Arginine + L-Serine => Nocardicin G. 5 ATP + 3 L-4-Hydroxyphenylglycine + L-Arginine + L-Serine + H2O <=> 5 AMP + 5 Diphosphate + Nocardicin G + L-4-Hydroxyphenylglycyl-L-arginine (R10880). Catalysed by MbtH protein: MASS_2180.
* L-Aspartate => 4-Phospho-L-aspartate. ATP + L-Aspartate <=> ADP + 4-Phospho-L-aspartate (R00480, EC 2.7.2.4). Catalysed by aspartate kinase: MASS_0338.
* Sulfate => Adenylyl sulfate. ATP + Sulfate <=> Diphosphate + Adenylyl sulfate (R00529, EC 2.7.7.4). Catalysed by bifunctional enzyme CysN/CysC: MASS_1640, MASS_4181; sulfate adenylyltransferase subunit 1: MASS_1752; sulfate adenylyltransferase subunit 2: MASS_1641, MASS_1753, MASS_4180.
* Pyruvate + L-Aspartate 4-semialdehyde => (2S,4S)-4-Hydroxy-2,3,4,5-tetrahydrodipicolinate. L-Aspartate 4-semialdehyde + Pyruvate <=> (2S,4S)-4-Hydroxy-2,3,4,5-tetrahydrodipicolinate + H2O (R10147, EC 4.3.3.7). Catalysed by 4-hydroxy-tetrahydrodipicolinate synthase: MASS_1040, MASS_3024.
* (2S,4S)-4-Hydroxy-2,3,4,5-tetrahydrodipicolinate => 2,3,4,5-Tetrahydrodipicolinate. 2,3,4,5-Tetrahydrodipicolinate + NAD+ + H2O <=> (2S,4S)-4-Hydroxy-2,3,4,5-tetrahydrodipicolinate + NADH + H+ (R04198, EC 1.17.1.8). Catalysed by 4-hydroxy-tetrahydrodipicolinate reductase: MASS_3035.
* (2S,4S)-4-Hydroxy-2,3,4,5-tetrahydrodipicolinate => 2,3,4,5-Tetrahydrodipicolinate. 2,3,4,5-Tetrahydrodipicolinate + NADP+ + H2O <=> (2S,4S)-4-Hydroxy-2,3,4,5-tetrahydrodipicolinate + NADPH + H+ (R04199, EC 1.17.1.8). Catalysed by 4-hydroxy-tetrahydrodipicolinate reductase: MASS_3035.

[Other genes on the map]
* MASS_0339: aspartate-semialdehyde dehydrogenase [K00133; EC 1.2.1.11]
